One subsystem of AGORA2 Bacillus mycoides VDM022, a genome-scale metabolic model of Bacillus mycoides VDM022, version 2.01: 50 reactions and 88 genes.

1. 5-deoxyadenosine nuclosidase
   5-Deoxyadenosine + H2O -> 5-deoxyribose + Adenine  (cytosol)

2. acetylornithine transaminase, EC 2.6.1.11
   N(2)-acetyl-L-ornithine + 2-Oxoglutarate <-> 2-acetamido-5-oxopentanoate + L-glutamate  (cytosol)
   Genes: 1053247.3.1457_7.peg

3. glutamate 5-kinase, EC 2.7.2.11
   ATP + L-glutamate -> ADP + L-Glutamate 5-phosphate  (cytosol)
   Genes: 1053247.3.2598.peg

4. Glutamate-5-semialdehyde dehydrogenase, reversible, EC 1.2.1.41
   L-Glutamate 5-phosphate + H+ + NADPH <-> L-Glutamate 5-semialdehyde + NADP+ + phosphate  (cytosol)
   Genes: 1053247.3.2599.peg

5. ornithine transacetylase, EC 2.3.1.35
   N(2)-acetyl-L-ornithine + L-glutamate <-> N-acetyl-L-glutamate(2-) + Ornithine  (cytosol)
   Genes: 1053247.3.3343_17.peg

6. acetylglutamate kinase, EC 2.7.2.8
   N-acetyl-L-glutamate(2-) + ATP -> N-acetyl-L-gamma-glutamyl phosphate(3-) + ADP  (cytosol)
   Genes: 1053247.3.1458_19_1.peg

7. L-Arginine:glycine amidinotransferase
   4-Aminobutanoate + L-arginine <-> 4-Guanidinobutanoate + Ornithine  (cytosol)
   Genes: IKM_RS24975 or IKM_RS10755

8. 4-Guanidinobutanoate amidinohydrolase
   4-Guanidinobutanoate + H2O <-> 4-Aminobutanoate + Urea  (cytosol)
   Genes: IKM_RS05285

9. urease, EC 3.5.1.5
   H2O + 2 H+ + Urea -> CO2 + 2 Ammonium  (cytosol)
   Genes: (IKM_RS09605 and IKM_RS09610 and IKM_RS09600) or ((WP_002185159.1 or IKM_RS09625) and (IKM_RS09630 or WP_002185160.1) and (WP_002146294.1 or IKM_RS09615) and (WP_002185158.1 or IKM_RS09620))

10. ornithine cyclodeaminase, EC 4.3.1.12
   Ornithine -> Ammonium + L-proline  (cytosol)
   Genes: 1053247.3.4633.peg

11. L-ProlineNADP+ 5-oxidoreductase, EC 1.5.1.2
   NADP+ + L-proline <-> 1-Pyrroline-5-carboxylate + 2 H+ + NADPH  (cytosol)
   Genes: (WP_002066991.1 or IKM_RS12560 or WP_002124750.1 or WP_002168136.1 or IKM_RS27360 or IKM_RS07080) or IKM_RS06135

12. L-Proline,2-oxoglutarate:oxygen oxidoreductase (4-hydroxylating), EC 1.14.11.2
   2-Oxoglutarate + O2 + L-proline -> trans-4-hydroxy-L-proline + CO2 + Succinate  (cytosol)
   Genes: IKM_RS06580

13. trans-4-Hydroxy-L-proline 2-epimerase, EC 5.1.1.8
   trans-4-hydroxy-L-proline <-> cis-4-Hydroxy-D-proline  (cytosol)
   Genes: IKM_RS13450

14. cis-4-Hydroxy-D-proline:oxygen oxidoreductase (deaminating), EC 1.4.3.3
   cis-4-Hydroxy-D-proline + O2 -> 1-Pyrroline-4-hydroxy-2-carboxylate + Hydrogen peroxide + H+  (cytosol)
   Genes: IKM_RS13445

15. 1-Pyrroline-4-hydroxy-2-carboxylate aminohydrolase (decyclizing), EC 3.5.4.22
   1-Pyrroline-4-hydroxy-2-carboxylate + H2O + H+ <-> 2,5-Dioxopentanoate + Ammonium  (cytosol)
   Genes: IKM_RS13460 or IKM_RS07210

16. Proline dehydrogenase (trans-4-Hydroxy-L-proline), EC 1.5.99.8
   trans-4-hydroxy-L-proline + FAD <-> L-1-Pyrroline-3-hydroxy-5-carboxylate + FADH2 + H+  (cytosol)
   Genes: IKM_RS02755

17. L-ProlineNAD+ 5-Oxidoreductase, EC 1.5.1.2, 1.5.99.8
   NAD+ + L-proline -> 1-Pyrroline-5-carboxylate + 2 H+ + NADH  (cytosol)
   Genes: IKM_RS27360 or IKM_RS07080 or WP_002168136.1 or WP_002066991.1 or IKM_RS12560 or WP_002124750.1

18. Proline Dehydrogenase, EC 1.5.-.-, 1.5.99.8
   FAD + L-proline -> 1-Pyrroline-5-carboxylate + FADH2 + H+  (cytosol)
   Genes: IKM_RS02755

19. proline racemase, EC 5.1.1.4
   L-proline <-> D-proline  (cytosol)
   Genes: (WP_002169057.1 or WP_002127764.1) or IKM_RS13450

20. ornithine transaminase, EC 2.6.1.13
   2-Oxoglutarate + Ornithine -> L-Glutamate 5-semialdehyde + L-glutamate  (cytosol)
   Genes: IKM_RS20990

21. Adenosylmethionine Decarboxylase, EC 4.1.1.50
   S-Adenosyl-L-methionine + H+ -> S-Adenosylmethioninamine + CO2  (cytosol)
   Genes: IKM_RS04905 or IKM_RS01890

22. allophanate hydrolase, EC 3.5.1.54
   Allophanate + H2O + 3 H+ -> 2 CO2 + 2 Ammonium  (cytosol)
   Genes: IKM_RS12140 and IKM_RS12145

23. amidase, EC 3.5.1.4
   4-Guanidinobutanamide + H2O -> 4-Guanidinobutanoate + Ammonium  (cytosol)
   Genes: IKM_RS07600

24. amidase, EC 3.5.1.4
   H2O + 2-Phenylacetamide -> Ammonium + phenylacetate  (cytosol)
   Genes: IKM_RS07600

25. amidase, EC 3.5.1.4
   Acetamide + H2O -> Acetate + Ammonium  (cytosol)
   Genes: IKM_RS07600

26. amidase, EC 3.5.1.4
   Acrylamide + H2O -> acrylate + Ammonium  (cytosol)
   Genes: IKM_RS07600

27. Arginine deiminase, EC 3.5.3.6
   L-arginine + H2O -> L-citrulline + Ammonium  (cytosol)
   Genes: (WP_002139467.1 or IKM_RS23665) or (IKM_RS23665 or WP_002139467.1)

28. arginine decarboxylase, EC 4.1.1.19
   L-arginine + H+ -> agmatinium(2+) + CO2  (cytosol)
   Genes: WP_002128878.1 or WP_002130200.1 or IKM_RS07965

29. Agmantine deiminase, EC 3.5.3.12
   agmatinium(2+) + H2O -> N-Carbamoylputrescine + Ammonium  (cytosol)
   Genes: WP_002185239.1 or WP_002185233.1

30. agmatinase, EC 3.5.3.11
   agmatinium(2+) + H2O -> Putrescine + Urea  (cytosol)
   Genes: IKM_RS00925 or WP_002016350.1

31. Spermidine:putrescine 4-aminobutyltransferase
   Putrescine + Spermidine <-> trimethylenediaminium + Homospermidine  (cytosol)
   Genes: (IKM_RS06480 or WP_002184958.1) or WP_002184489.1

32. Putrescine:putrescine 4-aminobutyltransferase (ammonia-forming)
   2 Putrescine <-> Homospermidine + Ammonium  (cytosol)
   Genes: WP_002184958.1 or IKM_RS06480

33. Putrescine Transaminase, EC 2.6.1.29
   2-Oxoglutarate + Putrescine -> 4-Aminobutanal + L-glutamate  (cytosol)
   Genes: WP_002186348.1 or IKM_RS19995

34. Carbamate kinase, EC 2.7.2.2
   ATP + CO2 + Ammonium <-> ADP + Carbamoyl phosphate + 2 H+  (cytosol)
   Genes: IKM_RS23680 or WP_002186827.1

35. N-acetylornithine carbamoyltransferase, EC 2.1.3.9
   N(2)-acetyl-L-ornithine + Carbamoyl phosphate -> N-Acetyl-L-citrulline + phosphate  (cytosol)
   Genes: IKM_RS09365 or WP_002185128.1

36. Creatinine iminohydrolase
   creatinine + H2O + H+ <-> N-Methylhydantoin + Ammonium  (cytosol)
   Genes: IKM_RS07200

37. L-Erythro-4-Hydroxyglutamate:2-Oxoglutarate Aminotransferase, EC 2.6.1.1
   2-Oxoglutarate + erythro-4-hydroxy-L-glutamate(1-) -> 4-hydroxy-2-oxoglutarate(2-) + L-glutamate  (cytosol)
   Genes: IKM_RS12310 or WP_002011860.1 or IKM_RS09005 or IKM_RS19070 or IKM_RS17390

38. gamma-glutamyl-gamma aminobutyric acid dehydrogenase, EC 1.2.1.-
   gamma-glutamyl-gamma-butyraldehyde + H2O + NADP+ <-> gamma-glutamyl-gamma aminobutyric acid + 2 H+ + NADPH  (cytosol)
   Genes: IKM_RS15500 or IKM_RS08780 or WP_002168402.1 or WP_002121729.1

39. gamma-glutamyl-gamma-aminobutyric acid hydrolase, EC 3.5.1.94
   gamma-glutamyl-gamma aminobutyric acid + H2O -> 4-Aminobutanoate + L-glutamate  (cytosol)
   Genes: WP_002184823.1

40. Gamma-glutamyl-gamma aminobutyric acid dehydrogenase, NAD, EC 1.2.1.-
   gamma-glutamyl-gamma-butyraldehyde + H2O + NAD+ <-> gamma-glutamyl-gamma aminobutyric acid + 2 H+ + NADH  (cytosol)
   Genes: IKM_RS15500 or IKM_RS08780 or WP_002121729.1 or WP_002168402.1

41. S-Adenosyl-L-methionine:[myelin-basic-protein]-arginine N-omega methyltransferase
   S-Adenosyl-L-methionine + [Myeline basic protein] L-arginine <-> S-Adenosyl-L-homocysteine + H+ + [Myeline basic protein] N(omega)-methyl-L-arginine  (cytosol)
   Genes: WP_002184959.1

42. methylthioadenosine nucleosidase, EC 3.2.2.16
   5-Methylthioadenosine + H2O -> 5-Methylthio-D-ribose + Adenine  (cytosol)
   Genes: (WP_002127507.1 or IKM_RS13290 or IKM_RS05930 or IKM_RS13285 or IKM_RS14705) and (IKM_RS14705 or IKM_RS13290 or IKM_RS13285 or WP_002128267.1 or IKM_RS05930)

43. 5-methylthioribose kinase, EC 2.7.1.100
   5-Methylthio-D-ribose + ATP -> 5-Methylthio-5-deoxy-D-ribose 1-phosphate + ADP + H+  (cytosol)
   Genes: (IKM_RS07605 or IKM_RS23535) or (WP_002124934.1 or WP_002185022.1)

44. 5-Methylthioribose-1-Phosphate Isomerase, EC 5.3.1.23
   5-Methylthio-5-deoxy-D-ribose 1-phosphate <-> 5-Methylthio-5-deoxy-D-ribulose 1-phosphate  (cytosol)
   Genes: IKM_RS23540 or IKM_RS07610

45. 5-Methylthio-5-Deoxy-D-Ribulose 1-Phosphate Dehydratase, EC 4.2.1.109
   5-Methylthio-5-deoxy-D-ribulose 1-phosphate -> 2,3-diketo-5-methylthio-1-phosphopentane + H2O  (cytosol)
   Genes: IKM_RS07580

46. Nitric Oxide Synthase (Intermediate Forming), EC 1.14.13.39
   L-arginine + H+ + NADPH + O2 -> H2O + NADP+ + N-(omega)-Hydroxyarginine  (cytosol)
   Genes: WP_002184453.1 or IKM_RS00550

47. N-(omega)-Hydroxyarginine,NADPH:oxygen oxidoreductase (nitric-oxide-forming), EC 1.14.13.165
   NADPH + 2 N-(omega)-Hydroxyarginine + 2 O2 -> 2 L-citrulline + 2 H2O + H+ + NADP+ + 2 Nitric oxide  (cytosol)
   Genes: WP_002184453.1 or IKM_RS00550

48. Succinylarginine dihydrolase, EC 2.6.1.69
   2 H2O + 2 H+ + N2-Succinyl-L-arginine -> CO2 + 2 Ammonium + N2-Succinyl-L-ornithine  (cytosol)
   Genes: WP_002139467.1 or IKM_RS23665

49. Spermidine acetyltransferase, EC 2.3.1.57
   Acetyl-CoA + Spermidine -> N(1)-acetylspermidinium(2+) + CoA + H+  (cytosol)
   Genes: WP_002112781.1 or IKM_RS02440

50. Spermidine acetyltransferase (N8), EC 2.3.1.57, 2.6.1.29
   Acetyl-CoA + Spermidine -> CoA + H+ + N(8)-acetylspermidinium(2+)  (cytosol)
   Genes: IKM_RS02440 or WP_002112781.1

Genes: IKM_RS13460, IKM_RS07210, IKM_RS05285, IKM_RS13450, IKM_RS13445, 1053247.3.1458_19_1.peg, IKM_RS09365, WP_002185128.1, 1053247.3.1457_7.peg, IKM_RS04905, IKM_RS01890, WP_002185239.1, WP_002185233.1, IKM_RS00925, WP_002016350.1, IKM_RS12140, IKM_RS12145, IKM_RS07600, IKM_RS24975, IKM_RS10755, WP_002139467.1, IKM_RS23665, WP_002128878.1, WP_002130200.1, IKM_RS07965, IKM_RS23680, WP_002186827.1, IKM_RS07200, IKM_RS12310, WP_002011860.1, IKM_RS09005, IKM_RS19070, IKM_RS17390, 1053247.3.2599.peg, IKM_RS15500, IKM_RS08780, WP_002168402.1, WP_002121729.1, WP_002184823.1, 1053247.3.2598.peg, WP_002184959.1, IKM_RS07580, WP_002127507.1, IKM_RS13290, IKM_RS05930, IKM_RS13285, IKM_RS14705, WP_002128267.1, IKM_RS23540, IKM_RS07610, IKM_RS07605, IKM_RS23535, WP_002124934.1, WP_002185022.1, WP_002184453.1, IKM_RS00550, 1053247.3.4633.peg, IKM_RS20990, 1053247.3.3343_17.peg, WP_002066991.1, IKM_RS12560, WP_002124750.1, WP_002168136.1, IKM_RS27360, IKM_RS07080, IKM_RS06135, IKM_RS06580, IKM_RS02755, WP_002169057.1, WP_002127764.1, IKM_RS06480, WP_002184958.1, WP_002184489.1, WP_002186348.1, IKM_RS19995, WP_002112781.1, IKM_RS02440, IKM_RS09605, IKM_RS09610, IKM_RS09600, WP_002185159.1, IKM_RS09625, IKM_RS09630, WP_002185160.1, WP_002146294.1, IKM_RS09615, WP_002185158.1, IKM_RS09620

Subsystem: Arginine and proline metabolism